Transport, peroxisomal in Homo sapiens
Subsystem of Context-specific HBEC model from Recon3D via FASTCORE (MSBIDynamics/HMPV-Host-VBOF), a genome-scale metabolic model of Homo sapiens. It holds 83 reactions and 9 genes.

1. Acetoacetate Intracellular Transport Unknown Mechanism (ACACtx)
   Acetoacetate [cytoplasm] ⇌ Acetoacetate [peroxisome]
   Note: unknown mechanism NJ

2. Acetaldehyde Peroxisomal Diffusion (ACALDtx)
   Acetaldehyde [peroxisome] ⇌ Acetaldehyde [cytoplasm]

3. Intracellular Transport, Peroxisomal (ADHAPtx)
   Acyl-Dihydroxyacetone Phosphate [cytoplasm] ⇌ Acyl-Dihydroxyacetone Phosphate [peroxisome]
   Note: unknown mechanism, presumptive "diffusion" - based on simulation/gap filling NJ

4. Fatty Acid Intracellular Transport (ADRNCOAtx)
   Adrenoyl Coenzyme A [cytoplasm] ⇌ Adrenoyl Coenzyme A [peroxisome]
   Note: interaction between peroxisomes and ER (some enzymes on the outer membrane) NJ

5. Fatty Acid Intracellular Transport (CLPNDCOAtx)
   Docosa-7,10,13,16,19-All-Cis-Pentaenoyl Coenzyme A [cytoplasm] ⇌ Docosa-7,10,13,16,19-All-Cis-Pentaenoyl Coenzyme A [peroxisome]
   Note: interaction between peroxisomes and ER (some enzymes on the outer membrane) NJ

6. CO2 Peroxisomal Transport (CO2tp)
   Carbon Dioxide [cytoplasm] ⇌ Carbon Dioxide [peroxisome]

7. Carnitine Transport Peroxisome to Mitochondria (CRNtx)
   4,8-Dimethylnonanoyl Carnitine [peroxisome] ⇌ 4,8-Dimethylnonanoyl Carnitine [mitochondrion]
   Evidence: PMID 12814641, 15464416
   Note: mechanism not currently elucidated NJ

8. Bile Acid Intracellular Transport (DGCHOLtx)
   Glycochenodeoxycholate [peroxisome] ⇌ Glycochenodeoxycholate [cytoplasm]
   Note: unknown mechanism, however bile acids need to be secreted out of the cell NJ

9. Lipid, Flip-Flop Intracellular Transport (DHCHOLESTANATEtm)
   3Alpha,7Alpha-Dihydroxy-5Beta-Cholestanate [mitochondrion] ⇌ 3Alpha,7Alpha-Dihydroxy-5Beta-Cholestanate [peroxisome]
   Evidence: PMID 12840657

10. Transport of Ethanol, Reversible, Peroxisomal (ETOHtx)
   Ethanol [cytoplasm] ⇌ Ethanol [peroxisome]

11. Transport of FADH2, Peroxisomal (FADH2tx)
   Flavin Adenine Dinucleotide Reduced [cytoplasm] ⇌ Flavin Adenine Dinucleotide Reduced [peroxisome]

12. Transport of FAD, Peroxisomal (FADtx)
   Flavin Adenine Dinucleotide Oxidized [cytoplasm] ⇌ Flavin Adenine Dinucleotide Oxidized [peroxisome]

13. Formyl Coenzyme A Transport (FORMCOAtx)
   Formyl Coenzyme A [peroxisome] ⇌ Formyl Coenzyme A [cytoplasm]
   Note: unknown mechanism see Verhoeven 11591435 and clayton 11356171 - added for peroxisomal oxidation of fatty acids NJ

14. Lipid, Flip-Flop Intracellular Transport (FRDPtr)
   Farnesyl Diphosphate [peroxisome] ⇌ Farnesyl Diphosphate [endoplasmic_reticulum]
   Evidence: PMID 12121718, 12840657, 14713247

15. Transport of Glycine, Passive, Peroxisomal (GLYtp)
   Glycine [cytoplasm] ⇌ Glycine [peroxisome]
   Evidence: PMID 15240345

16. Hydrogen Peroxide Peroxisomal Transport via Diffusion (H2O2tp)
   Hydrogen Peroxide [cytoplasm] ⇌ Hydrogen Peroxide [peroxisome]
   Evidence: PMID 2989289

17. Fatty Acid Intracellular Transport (HEXCCOAtx)
   Hexacosanoyl Coenzyme A [cytoplasm] ⇌ Hexacosanoyl Coenzyme A [peroxisome]
   Note: interaction between peroxisomes and ER (some enzymes on the outer membrane) NJ

18. Hydroxymethylglutaryl Coenzyme A Reversible Peroxisomal Transport (HMGCOAtx)
   Hydroxymethylglutaryl Coenzyme A [cytoplasm] ⇌ Hydroxymethylglutaryl Coenzyme A [peroxisome]
   Evidence: PMID 14713247

19. Hypoxanthine Diffusion in Peroxisome (HXANtx)
   Hypoxanthine [cytoplasm] → Hypoxanthine [peroxisome]

20. Isopentenyl Diphosphate Transport, Peroxisomal (IPDPtx)
   Isopentenyl Diphosphate [peroxisome] ⇌ Isopentenyl Diphosphate [cytoplasm]
   Evidence: PMID 11111079

21. Transport of L-Lysine, Peroxisomal (Irreversible) (LYStip)
   L-Lysine [cytoplasm] → L-Lysine [peroxisome]
   Evidence: PMID 6811962

22. Sodium Transport via Diffusion (Perioxisome) (NAtx)
   Sodium [cytoplasm] ⇌ Sodium [peroxisome]

23. Transport of Ammonium ion, Peroxisomal (NH4tp)
   Ammonium [cytoplasm] ⇌ Ammonium [peroxisome]

24. Fatty Acid Intracellular Transport (NRVNCCOAtx)
   Cis-15-Tetracosenoyl Coenzyme A [cytoplasm] ⇌ Cis-15-Tetracosenoyl Coenzyme A [peroxisome]
   Note: interaction between peroxisomes and ER (some enzymes on the outer membrane) NJ

25. Transport of peroxide Anion via Diffusion, Peroxisomal (O2Stx)
   Superoxide [cytoplasm] ⇌ Superoxide [peroxisome]
   Evidence: PMID 12939409

26. Transport of Oxygen, Peroxisomal (O2tp)
   Oxygen [cytoplasm] ⇌ Oxygen [peroxisome]

27. Fatty Acid Intracellular Transport (ODECOAtx)
   Octadecenoyl Coenzyme A (N-C18:1 Coenzyme A) [cytoplasm] ⇌ Octadecenoyl Coenzyme A (N-C18:1 Coenzyme A) [peroxisome]
   Note: interaction between peroxisomes and ER (some enzymes on the outer membrane) NJ

28. Phosphate Transporter, Peroxisome (PItx)
   Orthophosphate [cytoplasm] ⇌ Orthophosphate [peroxisome]

29. Diphosphate Transporter, Peroxisome (PPItx)
   Diphosphate [cytoplasm] ⇌ Diphosphate [peroxisome]

30. Transport of Pristanal, Peroxisomal (PRISTANALtx)
   Pristanal [peroxisome] ⇌ Pristanal [cytoplasm]
   Evidence: PMID 11591435
   Note: Mechanism not known, see PMID 11591435 for justification. NJ

31. Transport of Sarcosine, Peroxisomal (SARCStp)
   Sarcosine [cytoplasm] → Sarcosine [peroxisome]

32. Sterol Carrier Protein 2 (SCP21x)
   Phytanoyl Coenzyme A [cytoplasm] ⇌ Phytanoyl Coenzyme A [peroxisome]
   Genes: SCP2
   Evidence: PMID 1703300
   Note: intracellular transport, mechanism details not presently known NJ

33. Sterol Carrier Protein 2 (SCP22x)
   4,8 Dimethylnonanoyl Coenzyme A [cytoplasm] ⇌ 4,8 Dimethylnonanoyl Coenzyme A [peroxisome]
   Genes: SCP2
   Evidence: PMID 1703300
   Note: intracellular transport, mechanism details not presently known NJ

34. Fatty Acid Intracellular Transport (TETHEX3COAtx)
   Tetracosa-6,9,12,15,18,21-All-Cis-Hexaenoyl Coenzyme A [cytoplasm] ⇌ Tetracosa-6,9,12,15,18,21-All-Cis-Hexaenoyl Coenzyme A [peroxisome]
   Note: interaction between peroxisomes and ER (some enzymes on the outer membrane) NJ

35. Fatty Acid Intracellular Transport (TETPENT3COAtx)
   (9Z,12Z,15Z,18Z,21Z)-Tetracosapentaenoyl Coenzyme A [cytoplasm] ⇌ (9Z,12Z,15Z,18Z,21Z)-Tetracosapentaenoyl Coenzyme A [peroxisome]
   Note: interaction between peroxisomes and ER (some enzymes on the outer membrane) NJ

36. Fatty Acid Intracellular Transport (TETPENT6COAtx)
   Tetracosa-6,9,12,15,18-All-Cis-Pentaenoyl Coenzyme A [cytoplasm] ⇌ Tetracosa-6,9,12,15,18-All-Cis-Pentaenoyl Coenzyme A [peroxisome]
   Note: interaction between peroxisomes and ER (some enzymes on the outer membrane) NJ

37. Fatty Acid Intracellular Transport (TETTET6COAtx)
   (9Z,12Z,15Z,18Z)-Tetracosatetraenoyl Coenzyme A [cytoplasm] ⇌ (9Z,12Z,15Z,18Z)-Tetracosatetraenoyl Coenzyme A [peroxisome]
   Note: interaction between peroxisomes and ER (some enzymes on the outer membrane) NJ

38. Urate Export from Peroxisome (URATEtx)
   Urate [peroxisome] → Urate [cytoplasm]

39. Xanthine Diffusion in Peroxisome (XANtx)
   Xanthine [cytoplasm] → Xanthine [peroxisome]

40. Mct 1 Transport Reaction (r0954)
   (R)-Mevalonate [cytoplasm] ⇌ (R)-Mevalonate [peroxisome]
   Genes: SLC16A1
   Evidence: PMID 17180682

41. Postulated Transport Reaction (r0990)
   Choloyl Coenzyme A [peroxisome] ⇌ Choloyl Coenzyme A [cytoplasm]
   Evidence: PMID 10884298, 6469982

42. Mitochondrial Carrier (Mc) Tcdb:2.A.29.7.2 (r1147)
   2-Oxoglutarate [cytoplasm] + Isocitric Acid [mitochondrion] ⇌ 2-Oxoglutarate [mitochondrion] + Isocitric Acid [cytoplasm]
   Genes: SLC25A1
   Evidence: PMID 14598172, 16919238, 17173541, 18406340, 8132483

43. HMR_6986
   Isocitric Acid [cytoplasm] ⇌ Isocitric Acid [peroxisome]

44. Postulated Transport Reaction (r1292)
   Propanoyl Coenzyme A [cytoplasm] ⇌ Propanoyl Coenzyme A [peroxisome]
   Evidence: PMID 8584017

45. ATP-Binding Cassette (ABC) Tcdb:3.A.1.203.3 (r2497)
   Water [cytoplasm] + Adenosine Triphosphate [cytoplasm] + Arachidonate [cytoplasm] → Proton [cytoplasm] + Adenosine Diphosphate [cytoplasm] + Orthophosphate [cytoplasm] + Arachidonate [peroxisome]
   Genes: ABCD1
   Evidence: PMID 18619829

46. ATP-Binding Cassette (ABC) Tcdb:3.A.1.203.3 (r2502)
   Water [cytoplasm] + Adenosine Triphosphate [cytoplasm] + Linoleic Coenzyme A [cytoplasm] → Proton [cytoplasm] + Adenosine Diphosphate [cytoplasm] + Orthophosphate [cytoplasm] + Linoleic Coenzyme A [peroxisome]
   Genes: ABCD1
   Evidence: PMID 18619829

47. Major Facilitator (Mfs) Tcdb:2.A.1.13.1 (r2516)
   Proton [peroxisome] + (S)-Lactate [peroxisome] ⇌ Proton [cytoplasm] + (S)-Lactate [cytoplasm]
   Genes: SLC16A1
   Evidence: PMID 12739169, 18305372

48. ATP-Binding Cassette (ABC) Tcdb:3.A.1.203.1 (r2517)
   Water [cytoplasm] + Adenosine Triphosphate [cytoplasm] + 3Alpha,7Alpha,12Alpha-Trihydroxy-5Beta-Cholestanoate [cytoplasm] → Proton [cytoplasm] + Adenosine Diphosphate [cytoplasm] + Orthophosphate [cytoplasm] + 3Alpha,7Alpha,12Alpha-Trihydroxy-5Beta-Cholestanoate [peroxisome]
   Genes: ABCD3
   Evidence: PMID 17173541

49. ATP-Binding Cassette (ABC) Tcdb:3.A.1.203.1 (r2518)
   Water [cytoplasm] + Adenosine Triphosphate [cytoplasm] + 3Alpha,7Alpha-Dihydroxy-5Beta-Cholestanate [cytoplasm] → Proton [cytoplasm] + Adenosine Diphosphate [cytoplasm] + Orthophosphate [cytoplasm] + 3Alpha,7Alpha-Dihydroxy-5Beta-Cholestanate [peroxisome]
   Genes: ABCD3
   Evidence: PMID 17173541

50. Transport of Dimethylnonanoylcarnitine from Peroxisomes to Cytosol (C9BRxtc)
   4,8-Dimethylnonanoyl Carnitine [peroxisome] ⇌ 4,8-Dimethylnonanoyl Carnitine [cytoplasm]
   Genes: SLC25A20
   Note: mentioned in recon1 as SCP22x. CACT activity has been reported in peroxisomes and they mediate transfer of acylcarnitine from peroxisomes to cytosol and then furher uptake into mitochondria.CACT are concentration dependant,uniport transporters acting in ping-pong mechanism. Synonym is CACT

51. Transport of Pristanoylcoa from Cytosol to Peroxisomes. (PRISTCOAtcx)
   Water [cytoplasm] + Adenosine Triphosphate [cytoplasm] + Pristanoyl Coenzyme A [cytoplasm] → Proton [cytoplasm] + Adenosine Diphosphate [cytoplasm] + Orthophosphate [cytoplasm] + Pristanoyl Coenzyme A [peroxisome]
   Genes: ABCD3
   Evidence: PMID 11356164

52. Transport of Phytanoylcoa from Cytosol to Peroxisomes. (SCP21cx)
   Water [cytoplasm] + Adenosine Triphosphate [cytoplasm] + Phytanoyl Coenzyme A [cytoplasm] → Proton [cytoplasm] + Adenosine Diphosphate [cytoplasm] + Orthophosphate [cytoplasm] + Phytanoyl Coenzyme A [peroxisome]
   Genes: ABCD3
   Evidence: PMID 11356164
   Note: already present in recon 1 but without coupled atp hydrolysis

53. Transport of L-Pipecolic Acid by Sodium Symport, Intracellular (LPIPECOLtx)
   Sodium [cytoplasm] + L-Pipecolic Acid [cytoplasm] ⇌ L-Pipecolic Acid [peroxisome] + Sodium [peroxisome]
   Evidence: PMID 7464982

54. Transport of 3-Hydroxy-Adipate, Peroxisomal (3HADPACtxc)
   3-Hydroxy-Adipate [peroxisome] → 3-Hydroxy-Adipate [cytoplasm]
   Evidence: PMID 2739576
   Note: no evidence found for such reaction, but detected in blood and urine (HMDB00345)

55. Transportof 3-Hydroxy-Sebacic Acid, Peroxisomal (3OHSEBACtxc)
   3-Hydroxy-Sebacic Acid [peroxisome] → 3-Hydroxy-Sebacic Acid [cytoplasm]
   Evidence: PMID 8295400, 14708889, 1444166
   Note: no evidence found for such reaction, but detected in blood and urine (HMDB00350)

56. Transport of 3-Hydoxy-Suberic Acid, Peroxisomal (3OHSUBACtxc)
   3-Hydoxy-Suberic Acid [peroxisome] → 3-Hydoxy-Suberic Acid [cytoplasm]
   Evidence: PMID 2001377
   Note: no evidence found for such reaction, but detected in blood and urine (HMDB00325)

57. HMR 1135 (HMR_1135)
   W-Carboxy Leukotriene B4 [cytoplasm] ⇌ W-Carboxy Leukotriene B4 [peroxisome]

58. HMR_1172
   3-Oxo-10(R)-Hydroxy-Octadeca-6E,8E,12Z-Trienoate [cytoplasm] ⇌ 3-Oxo-10(R)-Hydroxy-Octadeca-6E,8E,12Z-Trienoate [peroxisome]

59. HMR_1188
   5-Oxo-6E-12-Epi-Leukotriene B4 [cytoplasm] ⇌ 5-Oxo-6E-12-Epi-Leukotriene B4 [peroxisome]

60. HMR_1214
   3-Oxo-10(S)-Hydroxy-Octadeca-6E,8E,12Z-Trienoate [cytoplasm] ⇌ 3-Oxo-10(S)-Hydroxy-Octadeca-6E,8E,12Z-Trienoate [peroxisome]

61. HMR 1242 (HMR_1242)
   20-COOH-10,11-Dihydro-Leukotriene B4 [cytoplasm] ⇌ 20-COOH-10,11-Dihydro-Leukotriene B4 [peroxisome]

62. 7Alpha-Hydroxycholest-4-En-3-One 12Alpha-Hydroxylase (HMR_1629)
   (25R)-3Alpha,7Alpha,12Alpha-Trihydroxy-5Beta-Cholestan-26-Oyl Coenzyme A [cytoplasm] ⇌ (25R)-3Alpha,7Alpha,12Alpha-Trihydroxy-5Beta-Cholestan-26-Oyl Coenzyme A [peroxisome]
   Genes: CYP8B1
   Evidence: PMID 12543708

63. HMR 1701 (HMR_1701)
   3Alpha,7Alpha-Dihydroxy-5Beta-Cholestanoyl Coenzyme A [cytoplasm] ⇌ 3Alpha,7Alpha-Dihydroxy-5Beta-Cholestanoyl Coenzyme A [peroxisome]
   Evidence: PMID 12543708

64. HMR_2067
   Estrone-2,3-Quinone [cytoplasm] ⇌ Estrone-2,3-Quinone [peroxisome]

65. HMR_2082
   Estrone-3,4-Quinone [cytoplasm] ⇌ Estrone-3,4-Quinone [peroxisome]

66. HMR_2093
   17Beta-Estradiol-3,4-Quinone [cytoplasm] ⇌ 17Beta-Estradiol-3,4-Quinone [peroxisome]

67. HMR_2104
   17Beta-Estradiol-2,3-Quinone [cytoplasm] ⇌ 17Beta-Estradiol-2,3-Quinone [peroxisome]

68. HMR 3023 (HMR_3023)
   17Z-Hexacosenoyl Coenzyme A [cytoplasm] → 17Z-Hexacosenoyl Coenzyme A [peroxisome]
   Genes: ABCD1

69. HMR 3867 (HMR_3867)
   Formaldehyde [cytoplasm] ⇌ Formaldehyde [peroxisome]

70. HMR_9014
   Reduced Glutathione [cytoplasm] → Reduced Glutathione [peroxisome]

71. HMR_9678
   Hexadecanoate (N-C16:0) [peroxisome] → Hexadecanoate (N-C16:0) [cytoplasm]

72. HMR_7596
   O-Alkylglycerone Phosphate [cytoplasm] ⇌ O-Alkylglycerone Phosphate [peroxisome]

73. Carnitine-Propcarnitine Carrier, Peroxisomal (CRNCAR3tp)
   L-Carnitine [cytoplasm] + O-Propanoylcarnitine [peroxisome] → L-Carnitine [peroxisome] + O-Propanoylcarnitine [cytoplasm]
   Note: copied from NCD's CRNCARtp NJ

74. Facilitated Diffusion (r0999)
   L-Carnitine [cytoplasm] + L-Palmitoylcarnitine [peroxisome] ⇌ L-Palmitoylcarnitine [cytoplasm] + L-Carnitine [peroxisome]
   Evidence: PMID 14598172, 1735445, 18406340, 1988962, 2351134, 2355017, 6361812, 7892212, 8132483

75. Facilitated Diffusion (r1006)
   L-Carnitine [peroxisome] + Malonyl-Carnitin [cytoplasm] → L-Carnitine [cytoplasm] + Malonyl-Carnitin [peroxisome]
   Evidence: PMID 14598172, 1735445, 18406340, 1988962, 2351134, 2355017, 6361812, 7892212, 8132483

76. Carnitine-Acetylcarnitine Carrier, Peroxisomal (CRNCARtp)
   L-Carnitine [cytoplasm] + O-Acetylcarnitine [peroxisome] → O-Acetylcarnitine [cytoplasm] + L-Carnitine [peroxisome]
   Genes: CRAT

77. Esterification of Butyrylcoa to Butyrylcarnitine for Transport (C4x)
   L-Carnitine + Butanoyl Coenzyme A ⇌ Coenzyme A + Butyryl Carnitine  (peroxisome)
   Genes: CROT
   Evidence: PMID 11356164
   Note: crot shows activity for C6 to C10 fatty acylcoa, however some amont of activity for short chain fattyacylcoa also. The exit from peroxisomes can also be at the hexanoylcoa stage which is more frequently observed.however some levels of activity is also seen at the bytyrylcoa stage.

78. Transport of Bytyrylcarnitine from Peroxisomes (C4tcx)
   Butyryl Carnitine [peroxisome] ⇌ Butyryl Carnitine [cytoplasm]
   Genes: SLC25A20
   Note: should be noted that shortchain acylcarnitines are freely permeable accross membrane

79. Esterification of Of Hexanoylcoa for Transport into Cytosol (C6COAt)
   L-Carnitine + Hexanoyl Coenzyme A (N-C6:0Coenzyme A) ⇌ Coenzyme A + Hexanoyl Carnitine  (peroxisome)
   Genes: CROT

80. Transport of Hexanoylcarnitine into Cytosol (C6CRNtcx)
   Hexanoyl Carnitine [peroxisome] ⇌ Hexanoyl Carnitine [cytoplasm]
   Genes: SLC25A20
   Note: short and medium chain acylcarnitines are also freely permeable accros the membrane.

81. Cot Facilitated Diffusion (r0997)
   L-Carnitine [cytoplasm] + Octanoyl Carnitine [peroxisome] → L-Carnitine [peroxisome] + Octanoyl Carnitine [cytoplasm]
   Genes: CROT
   Evidence: PMID 14598172, 1735445, 18406340, 1988962, 2351134, 2355017, 6361812, 7892212, 8132483

82. Facilitated Diffusion (r1003)
   L-Carnitine [cytoplasm] + Linoleyl Carnitine [peroxisome] → L-Carnitine [peroxisome] + Linoleyl Carnitine [cytoplasm]
   Evidence: PMID 14598172, 1735445, 18406340, 1988962, 2351134, 2355017, 6361812, 7892212, 8132483

83. Facilitated Diffusion (r1007)
   L-Carnitine [cytoplasm] + C20:4 Carnitine [endoplasmic_reticulum] ⇌ C20:4 Carnitine [cytoplasm] + L-Carnitine [endoplasmic_reticulum]
   Evidence: PMID 14598172, 1735445, 18406340, 1988962, 2351134, 2355017, 6361812, 7892212, 8132483